poly(3-O-beta-D-glucopyranosyl-N-acetylgalactosamine 1-phosphate) wall teichoic acid biosynthesis in Phycisphaera mikurensis
Subsystem of Phycisphaera-mikurensis (paromita98/RECONSTRUCTION-OF-GENOME-SCALE-METABOLIC-MODEL), a genome-scale metabolic model of Phycisphaera mikurensis. It holds 4 reactions and 3 genes.

1. ATP phosphohydrolase (protein-secreting) (rxn00062_c0), EC 7.1.2.2, 3.6.3.14
   H2O + ATP → H+ + ADP + Phosphate  (cytosol)
   Genes: NC_017080_1_216319_217866 or NC_017080_1_2299585_2300325

2. UDP-N-acetyl-D-glucosamine 2-epimerase (rxn00292_c0), EC 5.1.3.14
   H2O + UDP-N-acetylglucosamine → UDP + N-Acetyl-D-mannosamine  (cytosol)
   Genes: NC_017080_1_2213298_2214422

3. UDP-N-acetyl-D-glucosamine 2-epimerase (rxn00297_c0), EC 5.1.3.14
   UDP-N-acetylglucosamine ⇌ UDP-N-acetyl-D-mannosamine  (cytosol)
   Genes: NC_017080_1_2213298_2214422

4. N-acetyl-D-mannosamine N-acetylmannosaminohydrolase (rxn01953_c0), EC 5.1.3.14
   H2O + UDP-N-acetyl-D-mannosamine → UDP + N-Acetyl-D-mannosamine  (cytosol)
   Genes: NC_017080_1_2213298_2214422